Path2Models BMID000000141638: Zeatin biosynthesis
Organism: Lactococcus lactis subsp. cremoris (strain SK11)
1 reaction and 1 gene.
The model assigns no subsystems; reactions are grouped by the KEGG pathway of their KEGG reaction, so a group may be only a fragment of its pathway. Arrows are two-way because the pipeline did not curate directions.

1. delta2-isopentenyl-diphosphate:tRNA isopentenyltransferase (MNXR59223_i), EC 2.5.1.75, 2.5.1.8
   Dimethylallyl diphosphate + polynucleotide <-> diphosphate(3-) + tRNA containing 6-isopentenyladenosine  (intracellular)
   Genes: LACR_0647